One subsystem of Lactobacillus salivarius strain CCuG44481 (Tjmoutinho/Lactobacillus), a genome-scale metabolic model of Ligilactobacillus salivarius: 4 reactions and 1 gene.
The model file names no subsystems; reactions are grouped by the subsystem or pathway that their identifiers have in BiGG, VMH, KEGG or MetaCyc, so a group may be only a fragment of its pathway.

- S-Adenosyl-L-methionine + Cycloartenol <=> S-Adenosyl-homocysteine + H+ + 24-Methylenecycloartanol in the cytosol. rxn07312 (EC 2.1.1.41), encoded by 1624__SBML_DOT@SBML_DOT__peg_._517.
- S-Adenosyl-L-methionine + Zymosterol <=> S-Adenosyl-homocysteine + H+ + Fecosterol in the cytosol. S-Adenosyl-L-methionine:zymosterol C-methyltransferase (EC 2.1.1.41), encoded by 1624__SBML_DOT@SBML_DOT__peg_._517.
- Lanosterol => Squalene 2,3-oxide in the cytosol. (S)-2,3-Epoxysqualene mutase (cyclizing, lanosterol-forming) (EC 5.4.99.7), no gene assigned.
- H2O + NADP + Squalene 2,3-oxide => NADPH + O2 + H+ + Supraene in the cytosol. squalene,NADPH:oxygen oxidoreductase (2,3-epoxidizing) (EC 1.14.13.132, 1.14.99.7), no gene assigned.

Subsystem: Steroid biosynthesis